Transport, Outer Membrane Porin in Silanimonas lenta DSM 16282
Subsystem of EMBL GEMs Silanimonas lenta DSM 16282, a genome-scale metabolic model of Silanimonas lenta DSM 16282. It holds 45 reactions and 2 genes.
The model file names no subsystems; reactions are grouped by the subsystem or pathway that their identifiers have in BiGG, VMH, KEGG or MetaCyc, so a group may be only a fragment of its pathway.

1. Acetate transport via diffusion (extracellular to periplasm) (ACtex)
   Acetate [extracellular space] <-> Acetate [periplasm]
   Genes: WP_084628263.1

2. D-alanyl-D-alanine (DalaDala) transport via diffusion (extracellular to periplasm) (ALAALAtex)
   D-Alanyl-D-alanine [extracellular space] <-> D-Alanyl-D-alanine [periplasm]

3. L-asparagine transport via diffusion (extracellular to periplasm) (ASNtex)
   L-Asparagine [extracellular space] <-> L-Asparagine [periplasm]

4. Butyrate transport via diffusion (extracellular to periplasm) (BUTtex)
   Butyrate (n-C4:0) [extracellular space] <-> Butyrate (n-C4:0) [periplasm]
   Genes: WP_084628263.1

5. Calcium (Ca+2) transport via diffusion (extracellular to periplasm) (CA2tex), EC 3.6.3.8
   Calcium [extracellular space] <-> Calcium [periplasm]
   Genes: WP_084628263.1

6. Chloride (Cl-1) transport via diffusion (extracellular to periplasm) (CLtex)
   Chloride [extracellular space] <-> Chloride [periplasm]
   Genes: WP_084628263.1

7. CO2 transport via diffusion (extracellular to periplasm) (CO2tex)
   CO2 [extracellular space] <-> CO2 [periplasm]
   Genes: WP_084628263.1

8. Copper (Cu+2) transport via diffusion (extracellular to periplasm) (CU2tex)
   Cu2+ [extracellular space] <-> Cu2+ [periplasm]
   Genes: WP_084628263.1

9. L-cysteine transport via diffusion (extracellular to periplasm) (CYStex)
   L-Cysteine [extracellular space] <-> L-Cysteine [periplasm]

10. D-Alanine transport via diffusion (extracellular to periplasm) (DALAtex)
   D-Alanine [extracellular space] <-> D-Alanine [periplasm]

11. D-arabinose transport via diffusion (extracellular to periplasm) (DARBtex)
   D Arabinose [extracellular space] <-> D Arabinose [periplasm]

12. Decanoate transport via diffusion (extracellular to periplasm) (DCAtex)
   Decanoate (n-C10:0) [extracellular space] <-> Decanoate (n-C10:0) [periplasm]

13. Ethanolamine transport via diffusion (extracellular) (ETHAtex)
   Ethanolamine [extracellular space] <-> Ethanolamine [periplasm]

14. Ethanol transport via diffusion (extracellular to periplasm) (ETOHtex)
   Ethanol [extracellular space] <-> Ethanol [periplasm]
   Genes: WP_084628263.1

15. Iron (II) transport via diffusion (extracellular to periplasm) (FE2tex)
   Fe2+ [extracellular space] <-> Fe2+ [periplasm]
   Genes: WP_084628263.1

16. Iron (III) transport via diffusion (extracellular to periplasm) (FE3tex)
   Fe3+ [extracellular space] <-> Fe3+ [periplasm]
   Genes: WP_084628263.1

17. Formate transport via diffusion (extracellular to periplasm) (FORtex)
   Formate [extracellular space] <-> Formate [periplasm]
   Genes: WP_084628263.1

18. Glycero-3-phosphocholine transport via diffusion (extracellular to periplasm) (G3PCtex)
   Sn-Glycero-3-phosphocholine [extracellular space] <-> Sn-Glycero-3-phosphocholine [periplasm]

19. D-gluconate transport via diffusion (extracellular to periplasm) (GLCNtex)
   D-Gluconate [extracellular space] <-> D-Gluconate [periplasm]

20. Glucose transport via diffusion (extracellular to periplasm) (GLCtex)
   D-Glucose [extracellular space] <-> D-Glucose [periplasm]

21. D-glucuronat transport via diffusion (extracellular to periplasm) (GLCURtex)
   D-Glucuronate [extracellular space] <-> D-Glucuronate [periplasm]
   Genes: WP_084628263.1

22. Glycerol transport via diffusion (extracellular to periplasm) (GLYCtex)
   Glycerol [extracellular space] <-> Glycerol [periplasm]
   Genes: WP_084628263.1

23. H2O transport via diffusion (extracellular to periplasm) (H2Otex)
   H2O [extracellular space] <-> H2O [periplasm]
   Genes: WP_028771303.1 or WP_084628263.1 (can also be spontaneous)

24. Hydrogen transport via diffusion (extracellular to periplasm) (H2tex)
   H2 [extracellular space] <-> H2 [periplasm]
   Genes: WP_084628263.1

25. Proton transport via diffusion (extracellular to periplasm) (Htex)
   H+ [extracellular space] <-> H+ [periplasm]
   Genes: WP_084628263.1

26. Hypoxanthine transport via diffusion (extracellular to periplasm) (HYXNtex)
   Hypoxanthine [extracellular space] <-> Hypoxanthine [periplasm]
   Genes: WP_084628263.1

27. L-isoleucine transport via diffusion (extracellular to periplasm) (ILEtex)
   L-Isoleucine [extracellular space] <-> L-Isoleucine [periplasm]
   Genes: WP_084628263.1

28. Potassium transport via diffusion (extracellular to periplasm) (Ktex)
   Potassium [extracellular space] <-> Potassium [periplasm]
   Genes: WP_084628263.1

29. L-leucine transport via diffusion (extracellular to periplasm) (LEUtex)
   L-Leucine [extracellular space] <-> L-Leucine [periplasm]
   Genes: WP_084628263.1

30. L-lysine transport via diffusion (extracellular to periplasm) (LYStex)
   L-Lysine [extracellular space] <-> L-Lysine [periplasm]
   Genes: WP_084628263.1

31. Methanol transport via diffusion (extracellular to periplasm) (MEOHtex)
   Methanol [extracellular space] <-> Methanol [periplasm]
   Genes: WP_084628263.1

32. Magnesium (Mg+2) transport via diffusion (extracellular to periplasm) (MG2tex)
   Magnesium [extracellular space] <-> Magnesium [periplasm]
   Genes: WP_084628263.1

33. Manganese (Mn+2) transport via diffusion (extracellular to periplasm) (MNtex)
   Mn2+ [extracellular space] <-> Mn2+ [periplasm]
   Genes: WP_084628263.1

34. Sodium transport via diffusion (extracellular to periplasm) (NAtex)
   Sodium [extracellular space] <-> Sodium [periplasm]
   Genes: WP_084628263.1

35. Ammonia transport via diffusion (extracellular to periplasm) (NH4tex)
   Ammonium [extracellular space] <-> Ammonium [periplasm]
   Genes: WP_084628263.1 (can also be spontaneous)

36. Nickel transport via diffusion (extracellular to periplasm) (NI2tex)
   Nickel [extracellular space] <-> Nickel [periplasm]
   Genes: WP_084628263.1

37. Nitrite transport via diffusion (extracellular to periplasm) (NO2tex)
   Nitrite [extracellular space] <-> Nitrite [periplasm]
   Genes: WP_084628263.1

38. Nitrate transport via diffusion (extracellular to periplasm) (NO3tex)
   Nitrate [extracellular space] <-> Nitrate [periplasm]
   Genes: WP_084628263.1

39. Octanoate transport via diffusion (extracellular to periplasm) (OCTAtex)
   Octanoate (n-C8:0) [extracellular space] <-> Octanoate (n-C8:0) [periplasm]

40. Phosphate transport via diffusion (extracellular to periplasm) (PItex)
   Phosphate [extracellular space] <-> Phosphate [periplasm]
   Genes: WP_084628263.1

41. Propionate transport via diffusion (PPAtex)
   Propionate (n-C3:0) [extracellular space] <-> Propionate (n-C3:0) [periplasm]
   Genes: WP_084628263.1

42. L-Prolinylglycine transport via diffusion (extracellular to periplasm) (PROGLYtex)
   L-Prolinylglycine [extracellular space] <-> L-Prolinylglycine [periplasm]

43. Sulfate transport via diffusion (extracellular to periplasm) (SO4tex)
   Sulfate [extracellular space] <-> Sulfate [periplasm]
   Genes: WP_084628263.1

44. L-valine transport via diffusion (extracellular to periplasm) (VALtex)
   L-Valine [extracellular space] <-> L-Valine [periplasm]
   Genes: WP_084628263.1

45. Zinc (Zn+2) transport via diffusion (extracellular to periplasm) (Zn2tex)
   Zinc [extracellular space] <-> Zinc [periplasm]
   Genes: WP_084628263.1

Genes: WP_084628263.1, WP_028771303.1